De Novo Triacylglycerol Biosynthesis TG(i-22:0/a-13:0/i-16:0) (SMP0104294, PW105334)

Organism: Mus musculus
Category: Metabolic
Propagated by homology from PW042882

Summary
A triglyceride (TG, triacylglycerol, TAG, or triacylglyceride) is an ester derived from glycerol and three fatty acids. Triglycerides are the main constituents of body fat in humans and other animals, as well as vegetable fat. They are also present in the blood to enable the bidirectional transference of adipose fat and blood glucose from the liver, and are a major component of human skin oils (Wikipedia). De novo biosynthesis of triglycerides is also known as the phosphatidic acid pathway, and it is mainly associated with the liver and adipose tissue. All membrane-localized enzymes are coloured dark green in the image. First, dihydroxyacetone phosphate (or glycerone phosphate) from glycolysis is used by the cytosolic enzyme glycerol-3-phosphate dehydrogenase [NAD(+)] to synthesize sn-glycerol 3-phosphate. Second, the mitochondrial outer membrane enzyme glycerol-3-phosphate acyltransferase esterifies an acyl-group to the sn-1 position of sn-glycerol 3-phosphate to form 1-acyl-sn-glycerol 3-phosphate (lysophosphatidic acid or LPA). The next three steps are localized to the endoplasmic reticulum membrane. The enzyme 1-acyl-sn-glycerol-3-phosphate acyltransferase converts LPA into phosphatidic acid (1,2-diacyl-sn-glycerol 3-phosphate) by esterifying an acyl-group to the sn-2 position of the glycerol backbone. Next, magnesium-dependent phosphatidate phosphatase catalyzes the conversion of phosphatidic acid into diacylglycerol. Last, the enzyme diacylglycerol O-acyltransferase synthesizes triacylglycerol from diacylglycerol and a fatty acyl-CoA.

Reactions
1. NADH + Dihydroxyacetone phosphate + Hydrogen Ion => NAD + Glycerol 3-phosphate; catalysed by Glycerol-3-phosphate dehydrogenase [NAD(+)], cytoplasmic (Gpd1)
2. Isodocosanoyl-CoA + Glycerol 3-phosphate => Coenzyme A + LPA(i-22:0/0:0); catalysed by Glycerol-3-phosphate acyltransferase 1, mitochondrial (Gpam)
3. Transport: LPA(i-22:0/0:0) [Mitochondrial Outer Membrane] => LPA(i-22:0/0:0) [Endoplasmic Reticulum Membrane]
4. Anteisotridecanoyl-CoA + LPA(i-22:0/0:0) => Coenzyme A + PA(i-22:0/a-13:0); catalysed by 1-acyl-sn-glycerol-3-phosphate acyltransferase beta (Agpat2)
5. PA(i-22:0/a-13:0) + Water => DG(i-22:0/a-13:0/0:0) + Phosphate; catalysed by Phosphatidate phosphatase LPIN1 (Lpin1)
6. Isohexadecanoyl-CoA + DG(i-22:0/a-13:0/0:0) => Coenzyme A + TG(i-22:0/a-13:0/i-16:0); catalysed by Diacylglycerol O-acyltransferase 1 (Dgat1)

Linked pathways
Glycolysis via Dihydroxyacetone phosphate

Proteins
Diacylglycerol O-acyltransferase 1 (Dgat1, Q9Z2A7); Glycerol-3-phosphate acyltransferase 1, mitochondrial (Gpam, Q61586); Phosphatidate phosphatase LPIN1 (Lpin1, Q91ZP3); 1-acyl-sn-glycerol-3-phosphate acyltransferase beta (Agpat2, Q8K3K7); Glycerol-3-phosphate dehydrogenase [NAD(+)], cytoplasmic (Gpd1, P13707)

Metabolites
Anteisotridecanoyl-CoA; Coenzyme A; DG(i-22:0/a-13:0/0:0); Dihydroxyacetone phosphate; Glycerol 3-phosphate; Hydrogen Ion; Isodocosanoyl-CoA; Isohexadecanoyl-CoA; LPA(i-22:0/0:0); NAD; NADH; PA(i-22:0/a-13:0); Phosphate; TG(i-22:0/a-13:0/i-16:0); Water

References
PMID 8944226